Generated by homology with MetaCyc database (JunGeng/Microbiota-D3): protein O-glycosylation (Neisseria)
Organism: Pseudoflavonifractor capillosus ATCC 29799
3 reactions and 3 genes.

1. N,N'-diacetylbacilliosaminyl-1-phosphate transferase, EC 2.7.8.36
   UDP-N,N'-diacetylbacillosamine + tri-trans,hepta-cis-undecaprenyl phosphate -> N,N'-diacetyl-alpha-D-bacillosaminyl-diphospho-tri-trans,hepta-cis-undecaprenol + UMP  (system)
   Genes: WP_006570754.1
   Evidence: PMID 16618123
   Rhea 34516

2. galactosaminyl-alpha1,3-N,N'-diacetylbacillosaminyl-alpha1-diphospho-di-trans,octa-cis-undecaprenol synthase
   N,N'-diacetyl-alpha-D-bacillosaminyl-diphospho-tri-trans,hepta-cis-undecaprenol + UDP-alpha-D-galactose -> alpha-D-galactosyl-(1rarr3)-N,N'-diacetyl-alpha-D-bacillosaminyl-diphospho-di-trans,octa-cis-undecaprenol + H+ + UDP  (system)
   Genes: WP_006570753.1
   Evidence: PMID 21542610

3. (galactosaminyl)2-N,N'-diacetylbacillosaminyl-alpha1-diphospho-di-trans,octa-cis-undecaprenol synthase
   alpha-D-galactosyl-(1rarr3)-N,N'-diacetyl-alpha-D-bacillosaminyl-diphospho-di-trans,octa-cis-undecaprenol + UDP-alpha-D-galactose -> beta-D-galactosyl-(1rarr4)-alpha-D-galactosyl-(1rarr3)-N,N'-diacetyl-alpha-D-bacillosaminyl-diphospho-di-trans,octa-cis-undecaprenol + H+ + UDP  (system)
   Genes: WP_006572165.1
   Evidence: PMID 21542610

Genes: WP_006572165.1, WP_006570753.1, WP_006570754.1